# Metabolic pathways - Acholeplasma oculi (part 2 of 3)
KEGG pathway aoc01100
Organism: Acholeplasma oculi (Prokaryotes > Bacteria > Mycoplasmatota > Acholeplasma)
The steps and any description are KEGG's general ones. This genome's genes are matched to them by orthology.

Pyrimidine deoxyribonucleotide biosynthesis, UDP => dTTP (module M00938, partly present):
1. UDP <=> dUDP. Reaction R02018 (nrdE, nrdF), as in step 7 of module M00053.
2. dUDP <=> dUTP. Reaction R02331. No gene is listed for this step.
3. dUTP <=> dUMP. dUTP + H2O <=> dUMP + Diphosphate (R02100, EC 3.6.1.23). Catalysed by dUTP diphosphatase: dut (Aocu_03330).
4. dUMP <=> dTMP. dUMP + 5,10-Methylenetetrahydrofolate <=> Dihydrofolate + dTMP (R02101, EC 2.1.1.45). Catalysed by thymidylate synthase: thyA (Aocu_07600).
5. dTMP <=> dTDP. ATP + dTMP <=> ADP + dTDP (R02094, EC 2.7.4.9). Catalysed by dTMP kinase: tmk (Aocu_13260).
6. dTDP <=> dTTP. Reaction R02093. No gene is listed for this step.

Adenine ribonucleotide biosynthesis, IMP => ADP,ATP (module M00049, partly present):
1. IMP <=> N6-(1,2-Dicarboxyethyl)-AMP. GTP + IMP + L-Aspartate <=> GDP + Orthophosphate + N6-(1,2-Dicarboxyethyl)-AMP (R01135, EC 6.3.4.4). Catalysed by adenylosuccinate synthase: purA (Aocu_14300).
2. N6-(1,2-Dicarboxyethyl)-AMP <=> AMP. N6-(1,2-Dicarboxyethyl)-AMP <=> Fumarate + AMP (R01083, EC 4.3.2.2). Catalysed by adenylosuccinate lyase: purB (Aocu_06130).
3. AMP <=> ADP. ATP + AMP <=> 2 ADP (R00127, EC 2.7.4.3). Catalysed by adenylate kinase: adk (Aocu_13480).
4. ADP <=> ATP. Reaction R00331. No gene is listed for this step.

Pyrimidine ribonucleotide biosynthesis, UMP => UDP/UTP,CDP/CTP (module M00052, partly present):
1. UMP <=> UDP. ATP + UMP <=> ADP + UDP (R00158, EC 2.7.4.22). Catalysed by uridylate kinase: pyrH (Aocu_03360).
2. UDP <=> UTP. Reaction R00156. No gene is listed for this step.
3. UTP <=> CTP. ATP + UTP + Ammonia <=> ADP + Orthophosphate + CTP (R00571, EC 6.3.4.2). Catalysed by CTP synthase: pyrG (Aocu_14480). Alternatively: ATP + UTP + L-Glutamine + H2O <=> ADP + Orthophosphate + CTP + L-Glutamate (R00573, EC 6.3.4.2). Catalysed by CTP synthase: pyrG.
4. CTP <=> CDP. Reaction R00570. No gene is listed for this step.

Methionine degradation (module M00035, partly present):
1. L-Methionine <=> S-Adenosyl-L-methionine. Orthophosphate + Diphosphate + S-Adenosyl-L-methionine <=> ATP + L-Methionine + H2O (R00177, EC 2.5.1.6). Catalysed by S-adenosylmethionine synthetase: metK1 (Aocu_08700), metK2 (Aocu_11100).
2. S-Adenosyl-L-methionine <=> S-Adenosyl-L-homocysteine. S-Adenosyl-L-methionine + DNA cytosine <=> S-Adenosyl-L-homocysteine + 5-Methylcytosine in DNA (R04858, EC 2.1.1.37). Catalysed by DNA (cytosine-5)-methyltransferase 1: dcm (Aocu_01360), Aocu_01640.
3. S-Adenosyl-L-homocysteine <=> L-Homocysteine. Reaction R00192. No gene is listed for this step.
4. L-Serine + L-Homocysteine <=> L-Cystathionine. Reaction R01290. No gene is listed for this step.

Polyamine biosynthesis, arginine => agmatine => putrescine => spermidine (module M00133, partly present):
1. L-Arginine <=> Agmatine. L-Arginine <=> Agmatine + CO2 (R00566, EC 4.1.1.19). Catalysed by arginine decarboxylase: ldcC (Aocu_00860).
2. Agmatine <=> Putrescine. Agmatine + H2O <=> Putrescine + Urea (R01157, EC 3.5.3.11). Catalysed by agmatinase: speB (Aocu_00870).
3. New starting compound: S-Adenosyl-L-methionine <=> S-Adenosylmethioninamine. Reaction R00178. No gene is listed for this step.
4. S-Adenosylmethioninamine + Putrescine <=> Spermidine. Reaction R01920. No gene is listed for this step.

Guanine ribonucleotide degradation, GMP => Urate (module M00959, partly present):
1. GMP <=> Guanosine. GMP + H2O <=> Guanosine + Orthophosphate (R01227, EC 3.1.3.5). Catalysed by 5'/3'-nucleotidase: surE (Aocu_07690).
2. Guanosine <=> Guanine. Guanosine + Orthophosphate <=> Guanine + alpha-D-Ribose 1-phosphate (R02147, EC 2.4.2.1). Catalysed by purine-nucleoside phosphorylase: deoD (Aocu_07660).
3. Guanine <=> Xanthine. Reaction R01676. No gene is listed for this step.
4. Xanthine <=> Urate. Reaction R02103 or R02107. No gene is listed for this step.

Further reactions:
  3-Oxohexanoyl-CoA <=> Butanoyl-CoA + Acetyl-CoA. Acetyl-CoA + Butanoyl-CoA <=> CoA + 3-Oxohexanoyl-CoA (R01177, EC 2.3.1.9). Catalysed by acetyl-CoA C-acetyltransferase: fadI.
  trans,trans-Farnesyl diphosphate <=> Presqualene diphosphate. 2 trans,trans-Farnesyl diphosphate <=> Diphosphate + Presqualene diphosphate (R00702, EC 2.5.1.96). Catalysed by 4,4'-diapophytoene synthase: Aocu_02610.
  Catechol <=> 2-Hydroxymuconate semialdehyde. Catechol + Oxygen <=> 2-Hydroxymuconate semialdehyde (R00816, EC 1.13.11.2). Catalysed by catechol 2,3-dioxygenase: Aocu_12930.
  Acetaldehyde <=> Acetyl-CoA. Acetaldehyde + CoA + NAD+ <=> Acetyl-CoA + NADH + H+ (R00228, EC 1.2.1.10). Catalysed by acetaldehyde dehydrogenase / alcohol dehydrogenase: adhE2 (Aocu_12200).
  4-Methylcatechol <=> 2-Hydroxy-5-methyl-cis,cis-muconic semialdehyde. 4-Methylcatechol + Oxygen <=> 2-Hydroxy-5-methyl-cis,cis-muconic semialdehyde (R05295, EC 1.13.11.2). Catalysed by catechol 2,3-dioxygenase: Aocu_12930.
  2-Oxoglutarate <=> L-Glutamate. L-Glutamate + NADP+ + H2O <=> 2-Oxoglutarate + Ammonia + NADPH + H+ (R00248, EC 1.4.1.4). Catalysed by glutamate dehydrogenase (NADP+): gdhA (Aocu_03930).
  D-Erythrose 4-phosphate + Glycerone phosphate <=> Sedoheptulose 1,7-bisphosphate. Sedoheptulose 1,7-bisphosphate <=> Glycerone phosphate + D-Erythrose 4-phosphate (R01829, EC 4.1.2.13). Catalysed by fructose-bisphosphate aldolase, class II: fba.
  Dihydropteroate <=> Dihydrofolate. ATP + Dihydropteroate + L-Glutamate <=> ADP + Orthophosphate + Dihydrofolate (R02237, EC 6.3.2.12, 6.3.2.17). Catalysed by dihydrofolate synthase / folylpolyglutamate synthase: folC (Aocu_06810).
  Dihydrofolate <=> Tetrahydrofolate. Tetrahydrofolate + NAD+ <=> Dihydrofolate + NADH + H+ (R00936, EC 1.5.1.3). Catalysed by dihydrofolate reductase: folA (Aocu_07590).
  Dihydrofolate <=> Tetrahydrofolate. Tetrahydrofolate + NADP+ <=> Dihydrofolate + NADPH + H+ (R00939, EC 1.5.1.3). Catalysed by dihydrofolate reductase: folA.
  5'-Methylthioadenosine <=> 5-Methylthio-D-ribose. 5'-Methylthioadenosine + H2O <=> Adenine + 5-Methylthio-D-ribose (R01401, EC 3.2.2.9). Catalysed by adenosylhomocysteine nucleosidase: mtnN (Aocu_03450).
  2,3-Dimethyl-5-phytylquinol <=> gamma-Tocopherol (R07502, EC 5.5.1.24). Catalysed by tocopherol cyclase: Aocu_02520.
  2-Methyl-6-phytylquinol <=> delta-Tocopherol (R07503, EC 5.5.1.24). Catalysed by tocopherol cyclase: Aocu_02520.
  6-Geranylgeranyl-2,3-dimethylbenzene-1,4-diol <=> gamma-Tocotrienol. gamma-Tocotrienol <=> 6-Geranylgeranyl-2,3-dimethylbenzene-1,4-diol (R10624, EC 5.5.1.24). Catalysed by tocopherol cyclase: Aocu_02520.
  6-Geranylgeranyl-2-methylbenzene-1,4-diol <=> delta-Tocotrienol. delta-Tocotrienol <=> 6-Geranylgeranyl-2-methylbenzene-1,4-diol (R10623, EC 5.5.1.24). Catalysed by tocopherol cyclase: Aocu_02520.
  1-(5'-Phosphoribosyl)-5-amino-4-(N-succinocarboxamide)-imidazole <=> 1-(5'-Phosphoribosyl)-5-amino-4-imidazolecarboxamide. 1-(5'-Phosphoribosyl)-5-amino-4-(N-succinocarboxamide)-imidazole <=> Fumarate + 1-(5'-Phosphoribosyl)-5-amino-4-imidazolecarboxamide (R04559, EC 4.3.2.2). Catalysed by adenylosuccinate lyase: purB.
  15-cis-Phytoene <=> all-trans-Phytofluene. 15-cis-Phytoene + Acceptor <=> all-trans-Phytofluene + Reduced acceptor (R09692, EC 1.3.99.28, 1.3.99.29, 1.3.99.31). Catalysed by phytoene desaturase: ctrI (Aocu_02600).
  all-trans-Phytofluene <=> all-trans-zeta-Carotene. all-trans-Phytofluene + Acceptor <=> all-trans-zeta-Carotene + Reduced acceptor (R04787, EC 1.3.99.28, 1.3.99.29, 1.3.99.31). Catalysed by phytoene desaturase: ctrI.
  all-trans-zeta-Carotene <=> all-trans-Neurosporene. all-trans-zeta-Carotene + Reduced acceptor + Oxygen <=> all-trans-Neurosporene + 2 H2O + Acceptor (R04798, EC 1.3.99.26, 1.3.99.28, 1.3.99.31). Catalysed by phytoene desaturase: ctrI.
  all-trans-Neurosporene <=> Lycopene. all-trans-Neurosporene + Reduced acceptor + Oxygen <=> Lycopene + Acceptor + 2 H2O (R04800, EC 1.3.99.26, 1.3.99.31). Catalysed by phytoene desaturase: ctrI.
  3-Methyl-2-oxobutanoic acid <=> L-Valine. L-Valine + 2-Oxoglutarate <=> 3-Methyl-2-oxobutanoic acid + L-Glutamate (R01214, EC 2.6.1.42). Catalysed by branched-chain amino acid aminotransferase: ilvE (Aocu_03400).
  (S)-3-Methyl-2-oxopentanoic acid <=> L-Isoleucine. L-Isoleucine + 2-Oxoglutarate <=> (S)-3-Methyl-2-oxopentanoic acid + L-Glutamate (R02199, EC 2.6.1.42). Catalysed by branched-chain amino acid aminotransferase: ilvE.
  L-Glutamate <=> L-Glutamyl-tRNA(Glu). tRNA(Glu) + L-Glutamate + ATP <=> L-Glutamyl-tRNA(Glu) + Diphosphate + AMP (R05578, EC 6.1.1.24). Catalysed by nondiscriminating glutamyl-tRNA synthetase: gltX (Aocu_13160).
  Coproporphyrinogen III <=> Protoporphyrinogen IX. Coproporphyrinogen III + 2 S-Adenosyl-L-methionine <=> Protoporphyrinogen IX + 2 CO2 + 2 L-Methionine + 2 5'-Deoxyadenosine (R06895, EC 1.3.98.3). Catalysed by oxygen-independent coproporphyrinogen III oxidase: hemN (Aocu_07480).
  2-Phosphoglycolate <=> Glycolate. 2-Phosphoglycolate + H2O <=> Glycolate + Orthophosphate (R01334, EC 3.1.3.18). Catalysed by phosphoglycolate phosphatase: gph (Aocu_07820).
  Uridine <=> alpha-D-Ribose 1-phosphate. Uridine + Orthophosphate <=> Uracil + alpha-D-Ribose 1-phosphate (R01876, EC 2.4.2.2). Catalysed by pyrimidine-nucleoside phosphorylase: deoA (Aocu_07540).
  Riboflavin <=> FMN. ATP + Riboflavin <=> ADP + FMN (R00549, EC 2.7.1.26). Catalysed by riboflavin kinase / FMN adenylyltransferase: ribF (Aocu_09180).
  FMN <=> FAD. ATP + FMN <=> Diphosphate + FAD (R00161, EC 2.7.7.2). Catalysed by riboflavin kinase / FMN adenylyltransferase: ribF.
  Adenylyl-[sulfur-carrier protein] <=> Thiocarboxy-[sulfur-carrier protein]. [Enzyme]-S-sulfanylcysteine + Adenylyl-[sulfur-carrier protein] + Reduced acceptor <=> AMP + Thiocarboxy-[sulfur-carrier protein] + [Enzyme]-cysteine + Acceptor (R07461, EC 2.8.1.4). Catalysed by tRNA uracil 4-sulfurtransferase: thiI (Aocu_02970).
  D-Xylulose <=> D-Xylulose 5-phosphate. ATP + D-Xylulose <=> ADP + D-Xylulose 5-phosphate (R01639, EC 2.7.1.17). Catalysed by xylulokinase: xylB (Aocu_01530).
  N-Succinyl-LL-2,6-diaminoheptanedioate <=> LL-2,6-Diaminoheptanedioate. N-Succinyl-LL-2,6-diaminoheptanedioate + H2O <=> Succinate + LL-2,6-Diaminoheptanedioate (R02734, EC 3.5.1.18). Catalysed by succinyl-diaminopimelate desuccinylase: pepV (Aocu_07610).
  Nicotinate D-ribonucleotide <=> Deamino-NAD+. ATP + Nicotinate D-ribonucleotide <=> Diphosphate + Deamino-NAD+ (R03005, EC 2.7.7.18). Catalysed by nicotinate-nucleotide adenylyltransferase: Aocu_06960.
  Deamino-NAD+ <=> NAD+. ATP + Deamino-NAD+ + L-Glutamine + H2O <=> AMP + Diphosphate + NAD+ + L-Glutamate (R00257, EC 6.3.5.1). Catalysed by NAD+ synthase (glutamine-hydrolysing): nadE (Aocu_06970).
  L-Leucine <=> 4-Methyl-2-oxopentanoate. L-Leucine + 2-Oxoglutarate <=> 4-Methyl-2-oxopentanoate + L-Glutamate (R01090, EC 2.6.1.42). Catalysed by branched-chain amino acid aminotransferase: ilvE.
  Enzyme N6-(dihydrolipoyl)lysine <=> Enzyme N6-(lipoyl)lysine. Enzyme N6-(dihydrolipoyl)lysine + NAD+ <=> Enzyme N6-(lipoyl)lysine + NADH + H+ (R07618, EC 1.8.1.4). Catalysed by dihydrolipoyl dehydrogenase: lpd.
  Oxaloacetate <=> L-Aspartate. L-Aspartate + 2-Oxoglutarate <=> Oxaloacetate + L-Glutamate (R00355, EC 2.6.1.1). Catalysed by aspartate aminotransferase: nifS (Aocu_14290).
  Anthraniloyl-CoA <=> 2-Methylquinolin-4-ol. Anthraniloyl-CoA + 2 Malonyl-CoA <=> 2-Methylquinolin-4-ol + 3 CO2 + 3 CoA (R12049, EC 2.3.1.-). Catalysed by acyl carrier protein: acpP (Aocu_12220).
  Indoleglycerol phosphate <=> Indole. Indoleglycerol phosphate <=> Indole + D-Glyceraldehyde 3-phosphate (R02340, EC 4.2.1.20). Catalysed by tryptophan synthase beta chain: trpB (Aocu_00740).
  Pantetheine 4'-phosphate <=> Dephospho-CoA. ATP + Pantetheine 4'-phosphate <=> Diphosphate + Dephospho-CoA (R03035, EC 2.7.7.3). Catalysed by pantetheine-phosphate adenylyltransferase: coaD (Aocu_11210).
  IMP <=> Inosine. IMP + H2O <=> Inosine + Orthophosphate (R01126, EC 3.1.3.5). Catalysed by 5'/3'-nucleotidase: surE.
  AMP <=> Adenosine. AMP + H2O <=> Adenosine + Orthophosphate (R00183, EC 3.1.3.5). Catalysed by 5'/3'-nucleotidase: surE.
  Inosine <=> Hypoxanthine. Inosine + Orthophosphate <=> Hypoxanthine + alpha-D-Ribose 1-phosphate (R01863, EC 2.4.2.1). Catalysed by purine-nucleoside phosphorylase: deoD.
  Thiamin monophosphate <=> Thiamine. Thiamin monophosphate + H2O <=> Thiamine + Orthophosphate (R02135, EC 3.1.3.100). Catalysed by ribosome biogenesis GTPase / thiamine phosphate phosphatase: rsgA (Aocu_12090).
  Thiamine <=> Thiamin diphosphate. ATP + Thiamine <=> AMP + Thiamin diphosphate (R00619, EC 2.7.6.2). Catalysed by thiamine pyrophosphokinase: thiN (Aocu_12070).
  2-trans,6-trans-Farnesal <=> Farnesoic acid. 2-trans,6-trans-Farnesal + NAD+ + H2O <=> Farnesoic acid + NADH + H+ (R08146, EC 1.2.1.3). Catalysed by aldehyde dehydrogenase (NAD+): alkH (Aocu_03650).
  (Gal)1 (GlcNAc)2 (S)1 <=> (Gal)1 (GlcNAc)1 (S)1. G13074 + H2O <=> G01391 + N-Acetyl-D-glucosamine (R07809, EC 3.2.1.52). Catalysed by hexosaminidase: Aocu_03000.
  (Gal)1 (GlcNAc)2 (S)2 <=> (Gal)1 (GlcNAc)1 (S)1. G13073 + H2O <=> G01391 + N-Acetyl-D-glucosamine 6-sulfate (R07810, EC 3.2.1.52). Catalysed by hexosaminidase: Aocu_03000.
  S-Adenosyl-L-homocysteine <=> S-Ribosyl-L-homocysteine. S-Adenosyl-L-homocysteine + H2O <=> S-Ribosyl-L-homocysteine + Adenine (R00194, EC 3.2.2.9). Catalysed by adenosylhomocysteine nucleosidase: mtnN.
  Ammonia <=> L-Glutamine. ATP + L-Glutamate + Ammonia <=> ADP + Orthophosphate + L-Glutamine (R00253, EC 6.3.1.2). Catalysed by glutamine synthetase: glnA (Aocu_04050).
  Indoleglycerol phosphate <=> L-Tryptophan. L-Serine + Indoleglycerol phosphate <=> L-Tryptophan + D-Glyceraldehyde 3-phosphate + H2O (R02722, EC 4.2.1.20). Catalysed by tryptophan synthase beta chain: trpB.
  Sedoheptulose 7-phosphate <=> D-glycero-beta-D-manno-Heptose 7-phosphate (R05645, EC 5.3.1.28). Catalysed by D-sedoheptulose 7-phosphate isomerase: gmhA.
  D-glycero-beta-D-manno-Heptose 1,7-bisphosphate <=> D-glycero-beta-D-manno-Heptose 1-phosphate. D-glycero-beta-D-manno-Heptose 1,7-bisphosphate + H2O <=> D-glycero-beta-D-manno-Heptose 1-phosphate + Orthophosphate (R05647, EC 3.1.3.82). Catalysed by D-glycero-D-manno-heptose 1,7-bisphosphate phosphatase: gmhB.
  L-Tyrosine <=> 3-(4-Hydroxyphenyl)pyruvate. L-Tyrosine + 2-Oxoglutarate <=> 3-(4-Hydroxyphenyl)pyruvate + L-Glutamate (R00734, EC 2.6.1.1). Catalysed by aspartate aminotransferase: nifS.
  Pantothenate <=> D-4'-Phosphopantothenate. ATP + Pantothenate <=> ADP + D-4'-Phosphopantothenate (R03018, EC 2.7.1.33). Catalysed by type III pantothenate kinase: coaX (Aocu_09560).
  L-Serine <=> Pyruvate. L-Serine <=> Pyruvate + Ammonia (R00220, EC 4.3.1.17). Catalysed by L-serine dehydratase: sdaA (Aocu_05690).
  3-Aminopropanal <=> beta-Alanine. 3-Aminopropanal + NAD+ + H2O <=> beta-Alanine + NADH + H+ (R00904, EC 1.2.1.3). Catalysed by aldehyde dehydrogenase (NAD+): alkH.
  GMP <=> GDP. ATP + GMP <=> ADP + GDP (R00332, EC 2.7.4.8). Catalysed by guanylate kinase: gmk (Aocu_11280).
  N4-Acetylaminobutanal <=> 4-Acetamidobutanoate. N4-Acetylaminobutanal + NAD+ + H2O <=> 4-Acetamidobutanoate + NADH + H+ (R05050, EC 1.2.1.3). Catalysed by aldehyde dehydrogenase (NAD+): alkH.
  (S)-1-Pyrroline-5-carboxylate <=> L-Proline. L-Proline + NADP+ <=> (S)-1-Pyrroline-5-carboxylate + NADPH + H+ (R01251, EC 1.5.1.2). Catalysed by pyrroline-5-carboxylate reductase: proC (Aocu_05510).
  D-Galactose <=> alpha-D-Galactose (R10619, EC 5.1.3.3). Catalysed by aldose 1-epimerase: galM1 (Aocu_11220), galM2 (Aocu_11700).
  1-Acyl-sn-glycerol 3-phosphate <=> Phosphatidate. Phosphatidate + CoA <=> 1-Acyl-sn-glycerol 3-phosphate + Acyl-CoA (R02241, EC 2.3.1.51). Catalysed by 1-acyl-sn-glycerol-3-phosphate acyltransferase: plsC (Aocu_07580).
  2,5-Dioxopentanoate <=> 2-Oxoglutarate. 2,5-Dioxopentanoate + NADP+ + H2O <=> 2-Oxoglutarate + NADPH + H+ (R00264, EC 1.2.1.3). Catalysed by aldehyde dehydrogenase (NAD+): alkH.
  (S)-1-Pyrroline-5-carboxylate <=> L-Proline. L-Proline + NAD+ <=> (S)-1-Pyrroline-5-carboxylate + NADH + H+ (R01248, EC 1.5.1.2). Catalysed by pyrroline-5-carboxylate reductase: proC.
  1,6-Anhydro-N-acetyl-beta-muramate <=> N-Acetylmuramic acid 6-phosphate. ATP + 1,6-Anhydro-N-acetyl-beta-muramate + H2O <=> ADP + N-Acetylmuramic acid 6-phosphate (R12755, EC 2.7.1.170). Catalysed by anhydro-N-acetylmuramic acid kinase: anmK (Aocu_11980).
  Prephenate <=> Phenylpyruvate. Prephenate <=> Phenylpyruvate + H2O + CO2 (R01373, EC 4.2.1.51). Catalysed by prephenate dehydratase: pheA (Aocu_02130).
  Phenylpyruvate <=> L-Phenylalanine. L-Phenylalanine + 2-Oxoglutarate <=> Phenylpyruvate + L-Glutamate (R00694, EC 2.6.1.1). Catalysed by aspartate aminotransferase: nifS.
  Prephenate <=> 3-(4-Hydroxyphenyl)pyruvate. Prephenate + NAD+ <=> 3-(4-Hydroxyphenyl)pyruvate + CO2 + NADH + H+ (R01728, EC 1.3.1.12). Catalysed by prephenate dehydrogenase: tyrA (Aocu_12500).
  alpha-D-Glucose 6-phosphate <=> D-Glucose 1-phosphate. D-Glucose 1-phosphate <=> alpha-D-Glucose 6-phosphate (R00959, EC 5.4.2.2). Catalysed by phosphoglucomutase: pgm.
  Phosphatidate <=> CDP-diacylglycerol. CTP + Phosphatidate <=> Diphosphate + CDP-diacylglycerol (R01799, EC 2.7.7.41). Catalysed by phosphatidate cytidylyltransferase: cdsA (Aocu_03420).
  L-Arogenate <=> L-Phenylalanine. L-Arogenate <=> L-Phenylalanine + H2O + CO2 (R00691, EC 4.2.1.51). Catalysed by prephenate dehydratase: pheA.
  D-Ribose 5-phosphate <=> 5-Phospho-alpha-D-ribose 1-diphosphate. ATP + D-Ribose 5-phosphate <=> AMP + 5-Phospho-alpha-D-ribose 1-diphosphate (R01049, EC 2.7.6.1). Catalysed by ribose-phosphate pyrophosphokinase: prs (Aocu_14340).
  2-Oxoadipate <=> Glutaryl-CoA. 2-Oxoadipate + CoA + NAD+ <=> Glutaryl-CoA + CO2 + NADH + H+ (R01933, EC 1.2.1.-). Catalysed by dihydrolipoyl dehydrogenase: lpd.
  Presqualene diphosphate <=> 4,4'-Diapophytoene. Presqualene diphosphate <=> 4,4'-Diapophytoene + Diphosphate (R09793, EC 2.5.1.96). Catalysed by 4,4'-diapophytoene synthase: Aocu_02610.
  Malonyl-[acyl-carrier protein] + Hexadecanoyl-[acp] <=> 3-Oxostearoyl-[acp]. Hexadecanoyl-[acp] + Malonyl-[acyl-carrier protein] <=> 3-Oxostearoyl-[acp] + Acyl-carrier protein + CO2 (R07762, EC 2.3.1.179). Catalysed by 3-oxoacyl-[acyl-carrier-protein] synthase II: fabF.
  3-Oxostearoyl-[acp] <=> (3R)-3-Hydroxyoctadecanoyl-[acyl-carrier protein]. 3-Oxostearoyl-[acp] + NADPH + H+ <=> (3R)-3-Hydroxyoctadecanoyl-[acyl-carrier protein] + NADP+ (R07763, EC 1.1.1.100). Catalysed by 3-oxoacyl-[acyl-carrier protein] reductase: fabG1, fabG2.
  (3R)-3-Hydroxyoctadecanoyl-[acyl-carrier protein] <=> (2E)-Octadecenoyl-[acp]. (3R)-3-Hydroxyoctadecanoyl-[acyl-carrier protein] <=> (2E)-Octadecenoyl-[acp] + H2O (R07764, EC 2.3.1.-, 4.2.1.-). Catalysed by 3-hydroxyacyl-[acyl-carrier-protein] dehydratase: fabA.
  (2E)-Octadecenoyl-[acp] <=> Octadecanoyl-[acyl-carrier protein]. (2E)-Octadecenoyl-[acp] + NADH + H+ <=> Octadecanoyl-[acyl-carrier protein] + NAD+ (R07765, EC 1.3.1.9). Catalysed by enoyl-[acyl-carrier protein] reductase II: fabI.
  Octanoic acid <=> [Lipoyl-carrier protein E2]-N6-octanoyl-L-lysine. ATP + Octanoic acid + Lipoyl-carrier protein E2 <=> [Lipoyl-carrier protein E2]-N6-octanoyl-L-lysine + AMP + Diphosphate (R12429, EC 6.3.1.20). Catalysed by lipoate---protein ligase: lplA1 (Aocu_00950), lplA2 (Aocu_06900).
  CoA <=> Acyl-carrier protein. CoA + Apo-[acyl-carrier protein] <=> Adenosine 3',5'-bisphosphate + Acyl-carrier protein (R01625, EC 2.7.8.7). Catalysed by holo-[acyl-carrier protein] synthase: acpS (Aocu_00530).
  Propanoyl-CoA <=> Propanoyl phosphate. Propanoyl-CoA + Orthophosphate <=> Propanoyl phosphate + CoA (R00921, EC 2.3.1.8). Catalysed by putative phosphotransacetylase: pduL.
  (4R)-4-Hydroxy-2-oxoglutarate <=> L-erythro-4-Hydroxyglutamate. L-erythro-4-Hydroxyglutamate + 2-Oxoglutarate <=> (4R)-4-Hydroxy-2-oxoglutarate + L-Glutamate (R05052, EC 2.6.1.1). Catalysed by aspartate aminotransferase: nifS.
  Acetaldehyde <=> Acetate. Acetaldehyde + NAD+ + H2O <=> Acetate + NADH + H+ (R00710, EC 1.2.1.3). Catalysed by aldehyde dehydrogenase (NAD+): alkH.
  Pyruvate <=> Acetyl-CoA. Pyruvate + CoA + NAD+ <=> Acetyl-CoA + CO2 + NADH + H+ (R00209, EC 1.2.1.104). Catalysed by pyruvate dehydrogenase E1 component subunit alpha: pdhA (Aocu_00900); pyruvate dehydrogenase E1 component subunit beta: pdhB (Aocu_00910); dihydrolipoyl dehydrogenase: lpd; pyruvate dehydrogenase E2 component (dihydrolipoyllysine-residue acetyltransferase): aceF (Aocu_00920).
  Pyruvate <=> Acetyl-CoA. Acetyl-CoA + Formate <=> CoA + Pyruvate (R00212, EC 2.3.1.54). Catalysed by formate C-acetyltransferase: pdlB (Aocu_14200).
  Pyruvate <=> (S)-Lactate. (S)-Lactate + NAD+ <=> Pyruvate + NADH + H+ (R00703, EC 1.1.1.27). Catalysed by L-lactate dehydrogenase: ldh (Aocu_02230).
  L-Cysteate <=> 3-Sulfopyruvate. L-Cysteate + 2-Oxoglutarate <=> 3-Sulfopyruvate + L-Glutamate (R02433, EC 2.6.1.1). Catalysed by aspartate aminotransferase: nifS.
  3-Sulfinylpyruvate <=> 3-Sulfino-L-alanine. 3-Sulfino-L-alanine + 2-Oxoglutarate <=> 3-Sulfinylpyruvate + L-Glutamate (R02619, EC 2.6.1.1). Catalysed by aspartate aminotransferase: nifS.
  Pyruvate <=> (R)-Lactate. (R)-Lactate + 2 NAD+ + 2 Reduced ferredoxin <=> Pyruvate + 2 NADH + 2 Oxidized ferredoxin (R13049, EC 1.1.1.436). Catalysed by lactate dehydrogenase (NAD+,ferredoxin) subunit LctD: Aocu_12000.
  Pyruvate <=> (S)-Lactate. (S)-Lactate + 2 NAD+ + 2 Reduced ferredoxin <=> Pyruvate + 2 NADH + 2 Oxidized ferredoxin (R13050, EC 1.1.1.436). Catalysed by lactate dehydrogenase (NAD+,ferredoxin) subunit LctD: Aocu_12000.
  Mercaptopyruvate <=> L-Cysteine. L-Cysteine + 2-Oxoglutarate <=> Mercaptopyruvate + Glutamate (R00896, EC 2.6.1.1). Catalysed by aspartate aminotransferase: nifS.
  Phosphoenolpyruvate <=> Pyruvate. Nucleoside triphosphate + Pyruvate <=> NDP + Phosphoenolpyruvate (R02320, EC 2.7.1.40). Catalysed by pyruvate kinase: pykF.
  2-Oxoglutarate <=> Succinyl-CoA. 2-Oxoglutarate + CoA + NAD+ <=> Succinyl-CoA + CO2 + NADH + H+ (R08549, EC 1.2.1.105). Catalysed by dihydrolipoyl dehydrogenase: lpd.
  2-Hydroxy-6-oxoocta-2,4,7-trienoate <=> 3-Vinylcatechol. 3-Vinylcatechol + Oxygen <=> 2-Hydroxy-6-oxoocta-2,4,7-trienoate (R05404, EC 1.13.11.2). Catalysed by catechol 2,3-dioxygenase: Aocu_12930.
  (S)-3-Hydroxyisobutyrate <=> (S)-Methylmalonate semialdehyde. (S)-3-Hydroxyisobutyrate + NAD+ <=> (S)-Methylmalonate semialdehyde + NADH + H+ (R05066, EC 1.1.1.31). Catalysed by 3-hydroxyisobutyrate dehydrogenase: garR (Aocu_13740).
  (S)-Methylmalonate semialdehyde <=> Methylmalonate. (S)-Methylmalonate semialdehyde + NAD+ + H2O <=> Methylmalonate + NADH + H+ (R03869, EC 1.2.1.3). Catalysed by aldehyde dehydrogenase (NAD+): alkH.
  Mandelonitrile <=> Prunasin. Prunasin + H2O <=> Mandelonitrile + D-Glucose (R02558, EC 3.2.1.21). Catalysed by beta-glucosidase: Aocu_07840, bglX (Aocu_07990).
  Prunasin <=> Amygdalin. Prunasin + D-Glucose <=> Amygdalin + H2O (R02985, EC 3.2.1.21). Catalysed by beta-glucosidase: Aocu_07840, bglX.
  Quercetin <=> Isoquercitrin. Isoquercitrin + H2O <=> Quercetin + beta-D-Glucose (R13065, EC 3.2.1.21). Catalysed by beta-glucosidase: Aocu_07840, bglX.
  Glycerone phosphate <=> Methylglyoxal. Glycerone phosphate <=> Methylglyoxal + Orthophosphate (R01016, EC 4.2.3.3). Catalysed by methylglyoxal synthase: mgsA (Aocu_10390).
  D-Fructose 6-phosphate <=> D-Fructose 1,6-bisphosphate. Diphosphate + D-Fructose 6-phosphate <=> Orthophosphate + D-Fructose 1,6-bisphosphate (R00764, EC 2.7.1.90). Catalysed by ATP-dependent phosphofructokinase / diphosphate-dependent phosphofructokinase: pfkA1.
  GTP <=> Guanosine 3'-diphosphate 5'-triphosphate. ATP + GTP <=> AMP + Guanosine 3'-diphosphate 5'-triphosphate (R00429, EC 2.7.6.5). Catalysed by GTP diphosphokinase / guanosine-3',5'-bis(diphosphate) 3'-diphosphatase: relA (Aocu_09340).
  Guanosine 3'-diphosphate 5'-triphosphate <=> Guanosine 3',5'-bis(diphosphate). Guanosine 3'-diphosphate 5'-triphosphate + H2O <=> Guanosine 3',5'-bis(diphosphate) + Orthophosphate (R03409, EC 3.6.1.11, 3.6.1.40). Catalysed by exopolyphosphatase / guanosine-5'-triphosphate,3'-diphosphate pyrophosphatase: ppx (Aocu_03560).
  Guanosine 3',5'-bis(diphosphate) <=> GDP. Guanosine 3',5'-bis(diphosphate) + H2O <=> GDP + Diphosphate (R00336, EC 3.1.7.2). Catalysed by GTP diphosphokinase / guanosine-3',5'-bis(diphosphate) 3'-diphosphatase: relA.
  GDP <=> GTP. GTP + Pyruvate <=> GDP + Phosphoenolpyruvate (R00430, EC 2.7.1.40). Catalysed by pyruvate kinase: pykF.
  Guanine <=> GMP. GMP + Diphosphate <=> Guanine + 5-Phospho-alpha-D-ribose 1-diphosphate (R01229, EC 2.4.2.8). Catalysed by hypoxanthine phosphoribosyltransferase: hprT (Aocu_00160).
  Xanthine <=> Xanthosine 5'-phosphate. Xanthosine 5'-phosphate + Diphosphate <=> Xanthine + 5-Phospho-alpha-D-ribose 1-diphosphate (R02142, EC 2.4.2.8). Catalysed by hypoxanthine phosphoribosyltransferase: hprT.
  Xanthosine 5'-phosphate <=> Xanthosine. Xanthosine 5'-phosphate + H2O <=> Xanthosine + Orthophosphate (R02719, EC 3.1.3.5). Catalysed by 5'/3'-nucleotidase: surE.
  Xanthosine <=> Xanthine. Xanthosine + Orthophosphate <=> Xanthine + alpha-D-Ribose 1-phosphate (R02297, EC 2.4.2.1). Catalysed by purine-nucleoside phosphorylase: deoD.
  dGTP <=> dGMP. dGTP + H2O <=> dGMP + Diphosphate (R01855, EC 3.6.1.-). Catalysed by XTP/dITP diphosphohydrolase: rdgB (Aocu_09900).
  Deoxyguanosine <=> dGMP. dGMP + H2O <=> Deoxyguanosine + Orthophosphate (R01968, EC 3.1.3.5). Catalysed by 5'/3'-nucleotidase: surE.
  Deoxyguanosine <=> Guanine. Deoxyguanosine + Orthophosphate <=> Guanine + 2-Deoxy-D-ribose 1-phosphate (R01969, EC 2.4.2.1). Catalysed by purine-nucleoside phosphorylase: deoD.
  GTP <=> dGTP. GTP + Formate <=> dGTP + CO2 + H2O (R11633, EC 1.1.98.6). Catalysed by ribonucleoside-triphosphate reductase (formate): nrdD (Aocu_01080).
  Dihydrofolate <=> Folate. Dihydrofolate + NAD+ <=> Folate + NADH + H+ (R02235, EC 1.5.1.3). Catalysed by dihydrofolate reductase: folA.
  Folate <=> Tetrahydrofolate. Tetrahydrofolate + 2 NAD+ <=> Folate + 2 NADH + 2 H+ (R00937, EC 1.5.1.3). Catalysed by dihydrofolate reductase: folA.
  Folinic acid <=> 5,10-Methenyltetrahydrofolate. ATP + Folinic acid + H+ <=> ADP + Orthophosphate + 5,10-Methenyltetrahydrofolate (R02301, EC 6.3.3.2). Catalysed by 5-formyltetrahydrofolate cyclo-ligase: fau (Aocu_00290).
  Tetrahydrofolate <=> 10-Formyltetrahydrofolate. L-Methionyl-tRNA + 10-Formyltetrahydrofolate <=> Tetrahydrofolate + N-Formylmethionyl-tRNA (R03940, EC 2.1.2.9). Catalysed by methionyl-tRNA formyltransferase: fmt (Aocu_11130).
  Folate <=> Tetrahydrofolate. Tetrahydrofolate + 2 NADP+ <=> Folate + 2 NADPH + 2 H+ (R00940, EC 1.5.1.3). Catalysed by dihydrofolate reductase: folA.
  Dihydrofolate <=> Folate. Dihydrofolate + NADP+ <=> Folate + NADPH + H+ (R02236, EC 1.5.1.3). Catalysed by dihydrofolate reductase: folA.
  Adenosine <=> Adenine. Adenosine + Orthophosphate <=> Adenine + alpha-D-Ribose 1-phosphate (R01561, EC 2.4.2.1). Catalysed by purine-nucleoside phosphorylase: deoD.
  AMP <=> Adenine. AMP + Diphosphate <=> Adenine + 5-Phospho-alpha-D-ribose 1-diphosphate (R00190, EC 2.4.2.7). Catalysed by adenine phosphoribosyltransferase: apt (Aocu_09350).
  dATP <=> dADP. dATP + Pyruvate <=> dADP + Phosphoenolpyruvate (R01138, EC 2.7.1.40). Catalysed by pyruvate kinase: pykF.
  dADP <=> dAMP. ATP + dAMP <=> ADP + dADP (R01547, EC 2.7.4.3). Catalysed by adenylate kinase: adk.
  dAMP <=> Deoxyadenosine. dAMP + H2O <=> Deoxyadenosine + Orthophosphate (R02088, EC 3.1.3.5). Catalysed by 5'/3'-nucleotidase: surE.
  Deoxyadenosine <=> Adenine. Deoxyadenosine + Orthophosphate <=> Adenine + 2-Deoxy-D-ribose 1-phosphate (R02557, EC 2.4.2.1). Catalysed by purine-nucleoside phosphorylase: deoD.
  ATP <=> dATP. ATP + Formate <=> dATP + CO2 + H2O (R11634, EC 1.1.98.6). Catalysed by ribonucleoside-triphosphate reductase (formate): nrdD.
  L-Methionine <=> L-Methionine S-oxide. L-Methionine + Thioredoxin disulfide + H2O <=> L-Methionine S-oxide + Thioredoxin (R02025, EC 1.8.4.14). Catalysed by L-methionine (R)-S-oxide reductase: Aocu_02960.
  1-(5'-Phosphoribosyl)-5-amino-4-imidazolecarboxamide <=> 5-Amino-4-imidazolecarboxyamide. 1-(5'-Phosphoribosyl)-5-amino-4-imidazolecarboxamide + Diphosphate <=> 5-Amino-4-imidazolecarboxyamide + 5-Phospho-alpha-D-ribose 1-diphosphate (R04378, EC 2.4.2.7). Catalysed by adenine phosphoribosyltransferase: apt.
  Hypoxanthine <=> Deoxyinosine. Deoxyinosine + Orthophosphate <=> Hypoxanthine + 2-Deoxy-D-ribose 1-phosphate (R02748, EC 2.4.2.1). Catalysed by purine-nucleoside phosphorylase: deoD.
  IMP <=> Hypoxanthine. IMP + Diphosphate <=> Hypoxanthine + 5-Phospho-alpha-D-ribose 1-diphosphate (R01132, EC 2.4.2.8). Catalysed by hypoxanthine phosphoribosyltransferase: hprT.
  IMP <=> GMP. IMP + Ammonia + NADP+ <=> GMP + NADPH + H+ (R01134, EC 1.7.1.7). Catalysed by GMP reductase: guaC (Aocu_09040).
  Dimethylallyl diphosphate <=> tRNA containing 6-isopentenyladenosine. Dimethylallyl diphosphate + tRNA adenine <=> Diphosphate + tRNA containing 6-isopentenyladenosine (R01122, EC 2.5.1.75). Catalysed by tRNA dimethylallyltransferase: miaA (Aocu_10020).
  2-Oxobutanoate <=> Propanoyl-CoA. 2-Oxobutanoate + CoA <=> Propanoyl-CoA + Formate (R06987, EC 2.3.1.54). Catalysed by formate C-acetyltransferase: pdlB.
  D-Fructose <=> D-Fructose 6-phosphate. ATP + D-Fructose <=> ADP + D-Fructose 6-phosphate (R00760, EC 2.7.1.4). Catalysed by fructokinase: Aocu_03660.
  D-Fructose 1-phosphate <=> Glycerone phosphate. D-Fructose 1-phosphate <=> Glycerone phosphate + D-Glyceraldehyde (R02568, EC 4.1.2.13). Catalysed by fructose-bisphosphate aldolase, class II: fba.
  D-Fructose <=> D-Fructose 1-phosphate. Protein N(pi)-phospho-L-histidine + D-Fructose <=> Protein histidine + D-Fructose 1-phosphate (R03232, EC 2.7.1.202). Catalysed by fructose PTS system EIIA component: Aocu_05540.
  alpha-D-Glucose <=> beta-D-Glucose (R01602, EC 5.1.3.3). Catalysed by aldose 1-epimerase: galM1, galM2.
  alpha-D-Glucose <=> Dextrin. Dextrin + H2O <=> D-Glucose + Dextrin (R01791, EC 3.2.1.10). Catalysed by oligo-1,6-glucosidase: malL (Aocu_07280).
  CTP <=> CMP. CTP + H2O <=> CMP + Diphosphate (R00515, EC 3.6.1.-). Catalysed by nucleoside triphosphate pyrophosphatase: maf (Aocu_00180).
  CMP <=> Cytidine. CMP + H2O <=> Cytidine + Orthophosphate (R00511, EC 3.1.3.5). Catalysed by 5'/3'-nucleotidase: surE.
  Cytidine <=> Uridine. Cytidine + H2O <=> Uridine + Ammonia (R01878, EC 3.5.4.5). Catalysed by cytidine deaminase: cdd (Aocu_05300).
  Uracil <=> Pseudouridine 5'-phosphate. Uracil + D-Ribose 5-phosphate <=> Pseudouridine 5'-phosphate + H2O (R01055, EC 4.2.1.70). Catalysed by pseudouridylate synthase: psuG (Aocu_09130).
